One subsystem of AGORA2 Salmonella enterica subsp enterica serovar Enteritidis str CDC 2010K 1558, a genome-scale metabolic model of Salmonella enterica subsp enterica serovar Enteritidis str CDC 2010K 1558, version 2.01: 11 reactions and 17 genes.

reaction | equation | compartment | EC | gene rule | PMID
S Propane 1 2 diol dehydratase | (S)-propane-1,2-diol => H2O + Propanal | cytosol | 4.2.1.28 | SEEE1558_RS28340 or SEEE1558_RS28350 or SEEE1558_RS28345 | -
Acetoacetyl Coenzyme A:Acetate Coa-Transferase | Acetoacetate + ATP + CoA => Acetoacetyl-CoA + AMP + Diphosphate | cytosol | 6.2.1.16 | SEEE1558_RS34465 and unknown gene | -
2-Oxobutanoate formate lyase | 2-Oxobutanoate + CoA => Formate + Propanoyl-CoA | cytosol | 2.3.1.54 | (SEEE1558_RS25355 or SEEE1558_RS32815 or SEEE1558_RS25960 or SEEE1558_RS45880) or SEEE1558_RS45880 | -
2-Methylcitrate Synthase | H2O + Oxaloacetate + Propanoyl-CoA => 2-methylcitrate(3-) + CoA + H+ | cytosol | 2.3.3.5 | SEEE1558_RS29780 | -
2-methylcitrate dehydratase | 2-methylcitrate(3-) => (Z)-but-2-ene-1,2,3-tricarboxylate + H2O | cytosol | 4.2.1.79 | SEEE1558_RS29785 | -
2-methylisocitrate dehydratase | (Z)-but-2-ene-1,2,3-tricarboxylate + H2O => (2S,3R)-3-hydroxybutane-1,2,3-tricarboxylate | cytosol | 4.2.1.99 | - | -
methylisocitrate lyase | (2S,3R)-3-hydroxybutane-1,2,3-tricarboxylate <=> Pyruvate + Succinate | cytosol | 4.1.3.30 | SEEE1558_RS29775 | -
Phosphate acetyltransferase | phosphate + Propanoyl-CoA => CoA + Propanoyl phosphate | cytosol | 2.3.1.8 | SEEE1558_RS38895 | -
Propionate kinase | ADP + Propanoyl phosphate <=> ATP + Propionate | cytosol | 2.7.2.1 | (SEEE1558_RS38890 or SEEE1558_RS45885) or SEEE1558_RS45885 or SEEE1558_RS28425 | -
Acetate Coenzyme A Ligase (ADP-Forming) | ATP + CoA + Propionate => ADP + phosphate + Propanoyl-CoA | cytosol | 6.2.1.13 | SEEE1558_RS40875 and SEEE1558_RS29790 | -
Acetyl Coenzyme A Synthase (Propionate) | ATP + CoA + Propionate => AMP + Propanoyl-CoA + Diphosphate | cytosol | 6.2.1.17 | SEEE1558_RS29790 | -

Genes: SEEE1558_RS28340, SEEE1558_RS28350, SEEE1558_RS28345, SEEE1558_RS34465, SEEE1558_RS40875, SEEE1558_RS29790, SEEE1558_RS29785, SEEE1558_RS29775, SEEE1558_RS29780, SEEE1558_RS25355, SEEE1558_RS32815, SEEE1558_RS25960, SEEE1558_RS45880, SEEE1558_RS38890, SEEE1558_RS45885, SEEE1558_RS28425, SEEE1558_RS38895

Subsystem: Propanoate metabolism